One subsystem of 109328.8 (emmamglass/ProbioticsAndWomensHealth), a genome-scale metabolic model of Leptotrichia trevisanii: 3 reactions and 1 gene.
The model file names no subsystems; reactions are grouped by the subsystem or pathway that their identifiers have in BiGG, VMH, KEGG or MetaCyc, so a group may be only a fragment of its pathway.
The model names genes by KEGG entries, such as lte:JMUB4039_1758. These are probably homologs, not this organism's own genes.

reaction | equation | compartment | EC | gene rule | PMID
2-phenyl-1,3-propanediol monocarbamate:NAD+ oxidoreductase | 2-Phenyl-1,3-propanediol monocarbamate + NAD <=> 3-Carbamoyl-2-phenylpropionaldehyde + NADH + H+ | cytosol | 1.1.1.1 | lte:JMUB4039_1758 | -
4-hydroxy-5-phenyltetrahydro-1,3-oxazin-2-one:NAD+ oxidoreductase | 4-Hydroxy-5-phenyltetrahydro-1,3-oxazin-2-one + NAD => 5-Phenyl-1,3-oxazinane-2,4-dione + NADH + H+ | cytosol | 1.1.1.1 | lte:JMUB4039_1758 | -
alcophosphamide:NAD+ oxidoreductase | Aldophosphamide + NADH + H+ <=> Alcophosphamide + NAD | cytosol | 1.1.1.1 | lte:JMUB4039_1758 | -

Subsystem: Drug metabolism - cytochrome P450